Oxidative Phosphorylation in Escherichia coli (genome 562.58147)
Subsystem of BiGGr 562_58147, a genome-scale metabolic model of Escherichia coli (genome 562.58147). It holds 52 reactions and 105 genes.
The model file names no subsystems; reactions are grouped by the subsystem or pathway that their identifiers have in BiGG, VMH, KEGG or MetaCyc, so a group may be only a fragment of its pathway.

reaction | equation | compartment | EC | gene rule | PMID
G3PD5: glycerol-3-phosphate dehydrogenase (ubiquinone-8) | sn-glycerol 3-phosphate(2-) + ubiquinone-8 => glycerone phosphate(2-) + ubiquinol-8 | cytosol | - | (GMEPEEMA_01625 and GMEPEEMA_01626 and GMEPEEMA_01627) or GMEPEEMA_00328 | -
CRNBTCT: gamma-butyrobetainyl-CoA: carnitine CoA transferase | gamma-butyrobetainyl-CoA(3-) + (R)-carnitine <=> (R)-carnitinyl-CoA(3-) + 4-(trimethylammonio)butanoate | cytosol | 2.8.3.21 | GMEPEEMA_03885 | -
CRNCBCT: crotonobetainyl-CoA: carnitine CoA transferase | (R)-carnitine + (E)-4-(trimethylammonio)but-2-enoyl-CoA(3-) <=> (R)-carnitinyl-CoA(3-) + (E)-4-(trimethylammonio)but-2-enoate | cytosol | 2.8.3.21 | GMEPEEMA_03885 | -
CRNCDH: Carnityl-CoA dehydratse | (R)-carnitinyl-CoA(3-) <=> (E)-4-(trimethylammonio)but-2-enoyl-CoA(3-) + H2O | cytosol | 4.2.1.149 | GMEPEEMA_03887 | -
CRNCAR: carnitine-CoA racemase | (R)-carnitinyl-CoA(3-) <=> (S)-carnitinyl-CoA(3-) | cytosol | 5.1.1 | GMEPEEMA_03887 | -
CTBTCAL2: Crotonobetaine-CoA Ligase | ATP(4-) + coenzyme A(4-) + (E)-4-(trimethylammonio)but-2-enoate => ADP(3-) + (E)-4-(trimethylammonio)but-2-enoyl-CoA(3-) + phosphate | cytosol | - | GMEPEEMA_03886 | -
ATPS4rpp: ATP synthase (four protons for one ATP) (periplasm) | ADP(3-) [cytosol] + 4 hydron [periplasm] + phosphate [cytosol] <=> ATP(4-) [cytosol] + H2O [cytosol] + 3 hydron [cytosol] | several | 3.6.3.14 | (GMEPEEMA_04630 and (GMEPEEMA_04638 and GMEPEEMA_04636 and GMEPEEMA_04634 and GMEPEEMA_04635 and GMEPEEMA_04637) and (GMEPEEMA_04631 and GMEPEEMA_04633 and GMEPEEMA_04632)) or ((GMEPEEMA_04638 and GMEPEEMA_04636 and GMEPEEMA_04634 and GMEPEEMA_04635 and GMEPEEMA_04637) and (GMEPEEMA_04631 and GMEPEEMA_04633 and GMEPEEMA_04632)) | -
PPK2: polyphosphate kinase | ATP(4-) + diphosphate(3-) => ADP(3-) + triphosphate(4-) | cytosol | - | GMEPEEMA_01326 | -
PPK: polyphosphate kinase | ATP(4-) + phosphate => ADP(3-) + diphosphate(3-) | cytosol | - | GMEPEEMA_01326 | -
CRNDCAL2: D-Carnitine-CoA Ligase | ATP(4-) + coenzyme A(4-) + (S)-carnitine => ADP(3-) + (S)-carnitinyl-CoA(3-) + phosphate | cytosol | - | GMEPEEMA_03886 | -
CRNCAL2: Carnitine-CoA Ligase | ATP(4-) + coenzyme A(4-) + (R)-carnitine => ADP(3-) + (R)-carnitinyl-CoA(3-) + phosphate | cytosol | - | GMEPEEMA_03884 | -
NADH9: NADH dehydrogenase (demethylmenaquinone-8 & 0 protons) | 2-demethylmenaquinone-8 + hydron + NADH(2-) => 2-demethylmenaquinol-8 + NAD(1-) | cytosol | - | GMEPEEMA_02749 or GMEPEEMA_02851 or GMEPEEMA_03877 or GMEPEEMA_04660 | -
TMAOR2: Trimethylamine N-oxide reductase (demethylmenaquinol 8) | 2-demethylmenaquinol-8 + hydron + trimethylamine N-oxide => 2-demethylmenaquinone-8 + H2O + trimethylammonium | cytosol | - | GMEPEEMA_02959 and GMEPEEMA_02958 and GMEPEEMA_02960 | -
G3PD7: glycerol-3-phosphate dehydrogenase (demethylmenaquinone-8) | 2-demethylmenaquinone-8 + sn-glycerol 3-phosphate(2-) => 2-demethylmenaquinol-8 + glycerone phosphate(2-) | cytosol | 1.1.99.5 | GMEPEEMA_01625 and GMEPEEMA_01626 and GMEPEEMA_01627 | -
DMSOR2: Dimethyl sulfoxide reductase (Demethylmenaquinol 8) | 2-demethylmenaquinol-8 + dimethyl sulfoxide => 2-demethylmenaquinone-8 + dimethyl sulfide + H2O | cytosol | - | GMEPEEMA_02959 and GMEPEEMA_02958 and GMEPEEMA_02960 | -
NADPHQR4: NADPH Quinone Reductase (2-Demethylmenaquinone-8) | 2-demethylmenaquinone-8 + hydron + NADPH(4-) => 2-demethylmenaquinol-8 + NADP(3-) | cytosol | - | GMEPEEMA_00729 | -
TMAOR2pp: Trimethylamine N-oxide reductase (demethylmenaquinol 8) (periplasm) | 2-demethylmenaquinol-8 [cytosol] + hydron [periplasm] + trimethylamine N-oxide [periplasm] => 2-demethylmenaquinone-8 [cytosol] + H2O [periplasm] + trimethylammonium [periplasm] | several | - | (GMEPEEMA_02858 and GMEPEEMA_02859) or (GMEPEEMA_01997 and GMEPEEMA_01996) | -
HYD3pp: Hydrogenase (Demethylmenaquinone-8: 2 protons) (periplasm) | 2-demethylmenaquinone-8 [cytosol] + dihydrogen [cytosol] + 2 hydron [cytosol] => 2-demethylmenaquinol-8 [cytosol] + 2 hydron [periplasm] | several | 1.18.99.1 | (GMEPEEMA_02881 and GMEPEEMA_02880 and GMEPEEMA_02882) or (GMEPEEMA_00760 and GMEPEEMA_00757 and GMEPEEMA_00758 and GMEPEEMA_00759) | -
DMSOR2pp: Dimethyl sulfoxide reductase (Demethylmenaquinol 8) (periplasm) | 2-demethylmenaquinol-8 [cytosol] + dimethyl sulfoxide [periplasm] => 2-demethylmenaquinone-8 [cytosol] + dimethyl sulfide [periplasm] + H2O [periplasm] | several | - | GMEPEEMA_01997 and GMEPEEMA_01996 | -
NADH18pp: NADH dehydrogenase (demethylmenaquinone-8 & 3 protons) (periplasm) | 2-demethylmenaquinone-8 [cytosol] + 4 hydron [cytosol] + NADH(2-) [cytosol] => 2-demethylmenaquinol-8 [cytosol] + 3 hydron [periplasm] + NAD(1-) [cytosol] | several | 1.6.5.3 | GMEPEEMA_01586 and GMEPEEMA_01588 and GMEPEEMA_01581 and GMEPEEMA_01583 and GMEPEEMA_01587 and GMEPEEMA_01577 and GMEPEEMA_01589 and GMEPEEMA_01578 and GMEPEEMA_01582 and GMEPEEMA_01584 and GMEPEEMA_01579 and GMEPEEMA_01585 and GMEPEEMA_01580 | -
THD2pp: NAD(P) transhydrogenase (periplasm) | 2 hydron [periplasm] + NADH(2-) [cytosol] + NADP(3-) [cytosol] => 2 hydron [cytosol] + NAD(1-) [cytosol] + NADPH(4-) [cytosol] | several | 1.6.1.1 | GMEPEEMA_02273 and GMEPEEMA_02272 | -
NADH10: NADH dehydrogenase (menaquinone-8 & 0 protons) | hydron + menaquinone-8 + NADH(2-) => menaquinol-8 + NAD(1-) | cytosol | - | GMEPEEMA_02749 or GMEPEEMA_04660 or GMEPEEMA_03877 or GMEPEEMA_02851 | -
DMSOR1: Dimethyl sulfoxide reductase (Menaquinol 8) | dimethyl sulfoxide + menaquinol-8 => dimethyl sulfide + H2O + menaquinone-8 | cytosol | - | (GMEPEEMA_02286 and GMEPEEMA_02285 and GMEPEEMA_02287 and GMEPEEMA_02288) or (GMEPEEMA_02959 and GMEPEEMA_02958 and GMEPEEMA_02960) | -
G3PD6: glycerol-3-phosphate dehydrogenase (menaquinone-8) | sn-glycerol 3-phosphate(2-) + menaquinone-8 => glycerone phosphate(2-) + menaquinol-8 | cytosol | - | GMEPEEMA_01625 and GMEPEEMA_01626 and GMEPEEMA_01627 | -
TMAOR1: Trimethylamine N-oxide reductase (menaquinol 8) | hydron + menaquinol-8 + trimethylamine N-oxide => H2O + menaquinone-8 + trimethylammonium | cytosol | - | (GMEPEEMA_02959 and GMEPEEMA_02958 and GMEPEEMA_02960) or (GMEPEEMA_02286 and GMEPEEMA_02285 and GMEPEEMA_02287 and GMEPEEMA_02288) | -
HYD2pp: Hydrogenase (menaquinone8: 2 protons) (periplasm) | dihydrogen [cytosol] + 2 hydron [cytosol] + menaquinone-8 [cytosol] => 2 hydron [periplasm] + menaquinol-8 [cytosol] | several | - | (GMEPEEMA_02881 and GMEPEEMA_02880 and GMEPEEMA_02882) or (GMEPEEMA_00760 and GMEPEEMA_00757 and GMEPEEMA_00758 and GMEPEEMA_00759) | -
TMAOR1pp: Trimethylamine N-oxide reductase (menaquinol 8) (periplasm) | hydron [periplasm] + menaquinol-8 [cytosol] + trimethylamine N-oxide [periplasm] => H2O [periplasm] + menaquinone-8 [cytosol] + trimethylammonium [periplasm] | several | - | (GMEPEEMA_02858 and GMEPEEMA_02859) or (GMEPEEMA_01997 and GMEPEEMA_01996) | -
L_LACD3: L-Lactate dehydrogenase (menaquinone) | (S)-lactate + menaquinone-8 => menaquinol-8 + pyruvate | cytosol | 1.1.2.3 | (GMEPEEMA_03531 and GMEPEEMA_03529 and GMEPEEMA_03530) or GMEPEEMA_00141 | -
__Ecoli_panGEMs__NO3R2pp: Nitrate reductase (Menaquinol-8) (periplasm) | 2 hydron [cytosol] + menaquinol-8 [cytosol] + nitrate [cytosol] => H2O [cytosol] + 2 hydron [periplasm] + menaquinone-8 [cytosol] + nitrite [cytosol] | several | - | (GMEPEEMA_02373 and GMEPEEMA_02371 and GMEPEEMA_02374 and GMEPEEMA_02375) or (GMEPEEMA_02594 and GMEPEEMA_02591 and GMEPEEMA_02592 and GMEPEEMA_02593) | -
NADPHQR3: NADPH Quinone Reductase (Menaquinone-8) | hydron + menaquinone-8 + NADPH(4-) => menaquinol-8 + NADP(3-) | cytosol | - | GMEPEEMA_00729 | -
DMSOR1pp: Dimethyl sulfoxide reductase (Menaquinol 8) (periplasm) | dimethyl sulfoxide [periplasm] + menaquinol-8 [cytosol] => dimethyl sulfide [periplasm] + H2O [periplasm] + menaquinone-8 [cytosol] | several | - | GMEPEEMA_01997 and GMEPEEMA_01996 | -
NADH17pp: NADH dehydrogenase (menaquinone-8 & 3 protons) (periplasm) | 4 hydron [cytosol] + menaquinone-8 [cytosol] + NADH(2-) [cytosol] => 3 hydron [periplasm] + menaquinol-8 [cytosol] + NAD(1-) [cytosol] | several | 1.6.5.3 | GMEPEEMA_01586 and GMEPEEMA_01588 and GMEPEEMA_01581 and GMEPEEMA_01583 and GMEPEEMA_01587 and GMEPEEMA_01577 and GMEPEEMA_01589 and GMEPEEMA_01578 and GMEPEEMA_01582 and GMEPEEMA_01584 and GMEPEEMA_01579 and GMEPEEMA_01585 and GMEPEEMA_01580 | -
CYTBD2pp: cytochrome oxidase bd (menaquinol-8: 2 protons) (periplasm) | 2 hydron [cytosol] + menaquinol-8 [cytosol] + 0.5 dioxygen [cytosol] => H2O [cytosol] + 2 hydron [periplasm] + menaquinone-8 [cytosol] | several | - | GMEPEEMA_02876 and GMEPEEMA_02875 | -
FDH5pp: Formate Dehydrogenase (menaquinone-8) (periplasm) | formate [periplasm] + 2 hydron [cytosol] + menaquinone-8 [cytosol] => CO2 [periplasm] + hydron [periplasm] + menaquinol-8 [cytosol] | several | - | (GMEPEEMA_02365 and GMEPEEMA_02362 and GMEPEEMA_02363) or (GMEPEEMA_04479 and GMEPEEMA_04477 and GMEPEEMA_04480) | -
QMO3: quinol monooxygenase (menaquinol 8) | menaquinol-8 + 2 dioxygen => 2 hydron + menaquinone-8 + 2 superoxide | cytosol | - | GMEPEEMA_00728 | -
__Ecoli_panGEMs__TRDR: Thioredoxin reductase (NADPH) | Oxidized thioredoxin + hydron + NADPH(4-) => Reduced thioredoxin + NADP(3-) | cytosol | - | (GMEPEEMA_02966 and GMEPEEMA_04592) or (GMEPEEMA_01244 and GMEPEEMA_02966) | -
NTRIR2x: nitrite Reductase (NADH) | 5 hydron + 3 NADH(2-) + nitrite => 2 H2O + 3 NAD(1-) + ammonium | cytosol | 1.7.1.15, 1.7.1.4 | GMEPEEMA_00386 and GMEPEEMA_00387 | -
NADTRHD: NAD transhydrogenase | NAD(1-) + NADPH(4-) => NADH(2-) + NADP(3-) | cytosol | 1.6.1.1, 1.6.1.2, 1.6.1.3 | GMEPEEMA_04384 | -
NADH5: NADH dehydrogenase (ubiquinone-8 ) | hydron + NADH(2-) + ubiquinone-8 => NAD(1-) + ubiquinol-8 | cytosol | - | GMEPEEMA_02749 or GMEPEEMA_03877 or GMEPEEMA_04660 or GMEPEEMA_02851 | -
NADH16pp: NADH dehydrogenase (ubiquinone-8 & 3 protons) (periplasm) | 4 hydron [cytosol] + NADH(2-) [cytosol] + ubiquinone-8 [cytosol] => 3 hydron [periplasm] + NAD(1-) [cytosol] + ubiquinol-8 [cytosol] | several | 1.6.5.3 | GMEPEEMA_00957 | -
CYTBDpp: cytochrome oxidase bd (ubiquinol-8: 2 protons) (periplasm) | 2 hydron [cytosol] + 0.5 dioxygen [cytosol] + ubiquinol-8 [cytosol] => H2O [cytosol] + 2 hydron [periplasm] + ubiquinone-8 [cytosol] | several | - | (GMEPEEMA_02876 and GMEPEEMA_02875) or (GMEPEEMA_03122 and GMEPEEMA_03123 and GMEPEEMA_03121) | -
NADPHQR2: NADPH Quinone Reductase (Ubiquinone-8) | hydron + NADPH(4-) + ubiquinone-8 => NADP(3-) + ubiquinol-8 | cytosol | - | GMEPEEMA_00729 | -
__Ecoli_panGEMs__NO3R1pp: Nitrate reductase (Ubiquinol-8) (periplasm) | 2 hydron [cytosol] + nitrate [cytosol] + ubiquinol-8 [cytosol] => H2O [cytosol] + 2 hydron [periplasm] + nitrite [cytosol] + ubiquinone-8 [cytosol] | several | - | (GMEPEEMA_02373 and GMEPEEMA_02371 and GMEPEEMA_02374 and GMEPEEMA_02375) or (GMEPEEMA_02594 and GMEPEEMA_02591 and GMEPEEMA_02592 and GMEPEEMA_02593) | -
HYD1pp: hydrogenase (ubiquinone-8: 2 protons) (periplasm) | dihydrogen [cytosol] + 2 hydron [cytosol] + ubiquinone-8 [cytosol] => 2 hydron [periplasm] + ubiquinol-8 [cytosol] | several | - | (GMEPEEMA_02881 and GMEPEEMA_02880 and GMEPEEMA_02882) or (GMEPEEMA_00760 and GMEPEEMA_00757 and GMEPEEMA_00758 and GMEPEEMA_00759) or (GMEPEEMA_01135 and GMEPEEMA_01134 and GMEPEEMA_01133 and GMEPEEMA_01137 and GMEPEEMA_01136 and GMEPEEMA_01138) | -
CYTBO3_4pp: cytochrome oxidase bo3 (ubiquinol-8: 4 protons) (periplasm) | 4 hydron [cytosol] + 0.5 dioxygen [cytosol] + ubiquinol-8 [cytosol] => H2O [cytosol] + 4 hydron [periplasm] + ubiquinone-8 [cytosol] | several | - | GMEPEEMA_03412 and GMEPEEMA_03413 and GMEPEEMA_03415 and GMEPEEMA_03414 | -
FDH4pp: formate dehydrogenase (quinone-8) (periplasm) | formate [periplasm] + 2 hydron [cytosol] + ubiquinone-8 [cytosol] => CO2 [periplasm] + hydron [periplasm] + ubiquinol-8 [cytosol] | several | - | (GMEPEEMA_04479 and GMEPEEMA_04477 and GMEPEEMA_04480) or (GMEPEEMA_02365 and GMEPEEMA_02362 and GMEPEEMA_02363) | -
POX: pyruvate oxidase | H2O + pyruvate + ubiquinone-8 => acetate + CO2 + ubiquinol-8 | cytosol | - | GMEPEEMA_02983 | -
GLCDpp: Glucose dehydrogenase (ubiquinone-8 as acceptor) (periplasm) | D-glucopyranose [periplasm] + H2O [periplasm] + ubiquinone-8 [cytosol] => D-gluconate [periplasm] + hydron [periplasm] + ubiquinol-8 [cytosol] | several | - | GMEPEEMA_03803 or GMEPEEMA_03017 | -
L_LACD2: L-Lactate dehydrogenase (ubiquinone) | (S)-lactate + ubiquinone-8 => pyruvate + ubiquinol-8 | cytosol | 1.1.2.3 | (GMEPEEMA_03529 and GMEPEEMA_03531 and GMEPEEMA_03530) or GMEPEEMA_00141 | -
LDH_D2: D-lactate dehydrogenase | (R)-lactate + ubiquinone-8 => pyruvate + ubiquinol-8 | cytosol | - | GMEPEEMA_01735 | -
QMO2: quinol monooxygenase (Ubiquinol-8) | 2 dioxygen + ubiquinol-8 => 2 hydron + 2 superoxide + ubiquinone-8 | cytosol | - | GMEPEEMA_00728 | -
SUCDi: succinate dehydrogenase (irreversible) | ubiquinone-8 + succinate(2-) => fumarate(2-) + ubiquinol-8 | cytosol | - | GMEPEEMA_03134 and GMEPEEMA_03133 and GMEPEEMA_03132 and GMEPEEMA_03131 | -

Genes: GMEPEEMA_01625, GMEPEEMA_01626, GMEPEEMA_01627, GMEPEEMA_00328, GMEPEEMA_02983, GMEPEEMA_02749, GMEPEEMA_02851, GMEPEEMA_03877, GMEPEEMA_04660, GMEPEEMA_02286, GMEPEEMA_02285, GMEPEEMA_02287, GMEPEEMA_02288, GMEPEEMA_02959, GMEPEEMA_02958, GMEPEEMA_02960, GMEPEEMA_03885, GMEPEEMA_03887, GMEPEEMA_02966, GMEPEEMA_04592, GMEPEEMA_01244, GMEPEEMA_04384, GMEPEEMA_00386, GMEPEEMA_00387, GMEPEEMA_02373, GMEPEEMA_02371, GMEPEEMA_02374, GMEPEEMA_02375, GMEPEEMA_02594, GMEPEEMA_02591, GMEPEEMA_02592, GMEPEEMA_02593, GMEPEEMA_02273, GMEPEEMA_02272, GMEPEEMA_02858, GMEPEEMA_02859, GMEPEEMA_01997, GMEPEEMA_01996, GMEPEEMA_04630, GMEPEEMA_04638, GMEPEEMA_04636, GMEPEEMA_04634, GMEPEEMA_04635, GMEPEEMA_04637, GMEPEEMA_04631, GMEPEEMA_04633, GMEPEEMA_04632, GMEPEEMA_03803, GMEPEEMA_03017, GMEPEEMA_02881, GMEPEEMA_02880, GMEPEEMA_02882, GMEPEEMA_00760, GMEPEEMA_00757, GMEPEEMA_00758, GMEPEEMA_00759, GMEPEEMA_02876, GMEPEEMA_02875, GMEPEEMA_03122, GMEPEEMA_03123, GMEPEEMA_03121, GMEPEEMA_03531, GMEPEEMA_03529, GMEPEEMA_03530, GMEPEEMA_00141, GMEPEEMA_00729, GMEPEEMA_01326, GMEPEEMA_01735, GMEPEEMA_00728, GMEPEEMA_01135, GMEPEEMA_01134, GMEPEEMA_01133, GMEPEEMA_01137, GMEPEEMA_01136, GMEPEEMA_01138, GMEPEEMA_03412, GMEPEEMA_03413, GMEPEEMA_03415, GMEPEEMA_03414, GMEPEEMA_03134, GMEPEEMA_03133, GMEPEEMA_03132, GMEPEEMA_03131, GMEPEEMA_00957, GMEPEEMA_01586, GMEPEEMA_01588, GMEPEEMA_01581, GMEPEEMA_01583, GMEPEEMA_01587, GMEPEEMA_01577, GMEPEEMA_01589, GMEPEEMA_01578, GMEPEEMA_01582, GMEPEEMA_01584, GMEPEEMA_01579, GMEPEEMA_01585, GMEPEEMA_01580, GMEPEEMA_03886, GMEPEEMA_03884, GMEPEEMA_04479, GMEPEEMA_04477, GMEPEEMA_04480, GMEPEEMA_02365, GMEPEEMA_02362, GMEPEEMA_02363